Glycerophospholipid metabolism in Bacillus mycoides CER057 (part 2 of 2)
Subsystem of AGORA2 Bacillus mycoides CER057, a genome-scale metabolic model of Bacillus mycoides CER057, version 2.01. It holds 203 reactions and 93 genes.

- Glycerol 3-phosphate + proton + fa1coa,Iso-C14:0 CoA Isotetradecanoyl-CoA => 1-isotetradecanoyl-sn-glycerol 3-phosphate (12-methyl-tridecanoyl, iso-C14) + Coenzyme A in the cytosol. isotetradecanoyl-glycerol-3-phosphate O-acyltransferase (EC 2.3.1.15), encoded by (WP_002014306.1 or WP_002127407.1) or (IEW_RS18145 and IEW_RS16520).
- 1-isotetradecanoyl-sn-glycerol 3-phosphate (12-methyl-tridecanoyl, iso-C14) + fa1coa,Iso-C14:0 CoA Isotetradecanoyl-CoA => Coenzyme A + proton + 1,2-diisotetradecanoyl-sn-glycerol 3-phosphate (12-methyl-tridecanoyl, iso-C14) in the cytosol. isotetradecanoyl-1-acylglycerol-3-phosphate O-acyltransferase (EC 2.3.1.51), encoded by IEW_RS10060 or WP_002065190.1 or IEW_RS00630 or WP_002124771.1.
- CTP + proton + 1,2-diisotetradecanoyl-sn-glycerol 3-phosphate (12-methyl-tridecanoyl, iso-C14) => CDP-1,2-diisotetradecanoylglycerol (12-methyl-tridecanoyl, iso-C14) + Diphosphate in the cytosol. isotetradecanoyl-phosphatidate cytidylyltransferase (EC 2.7.7.41), encoded by WP_002088171.1 or IEW_RS17985.
- CDP-1,2-diisotetradecanoylglycerol (12-methyl-tridecanoyl, iso-C14) + Glycerol 3-phosphate => CMP + proton + Phosphatidylglycerophosphate (12-methyltridecanoyl, iso-C14) in the cytosol. isotetradecanoyl-CDPdiacylglycerolsn-glycerol-3-phosphate 3-phosphatidyltransferase (EC 2.7.8.5), encoded by IEW_RS17550 or WP_002014596.1.
- Water + Phosphatidylglycerophosphate (12-methyltridecanoyl, iso-C14) => Phosphatidylglycerol (12-methyltridecanoyl, iso-C14) + hydrogenphosphate in the cytosol. isotetradecanoyl-Phosphatidylglycerophosphate phosphohydrolase (EC 3.1.3.27), encoded by WP_002015902.1 or (IEW_RS10345 or IEW_RS05770 or IEW_RS22565).
- CDP-1,2-diisotetradecanoylglycerol (12-methyl-tridecanoyl, iso-C14) + L-serine => CMP + proton + Phosphatidylserine (12-methyl-tridecanoyl, iso-C14) in the cytosol. isotetradecanoyl-CDPdiacylglycerol-serine O-phosphatidyltransferase (EC 2.7.8.8), encoded by WP_002085344.1 or WP_002011698.1 or WP_002125668.1 or IEW_RS06420 or IEW_RS11940 or IEW_RS04170.
- proton + Phosphatidylserine (12-methyl-tridecanoyl, iso-C14) => Carbon dioxide + Phosphatidylethanolamine (12-methyl-tridecanoyl, iso-C14) in the cytosol. isotetradecanoyl-phosphatidylserine decarboxylase (EC 4.1.1.65), encoded by IEW_RS20580.
- Glycerol 3-phosphate + proton + fa3coa,Iso-C15:0 CoA Isopentadecanoyl-CoA => 1-isopentadecanoyl-sn-glycerol 3-phosphate (13-methyl-tetradecanoyl, iso-C15) + Coenzyme A in the cytosol. isopentadecanoyl-glycerol-3-phosphate O-acyltransferase (EC 2.3.1.15), encoded by (WP_002127407.1 or WP_002014306.1) or (IEW_RS18145 and IEW_RS16520).
- 1-isopentadecanoyl-sn-glycerol 3-phosphate (13-methyl-tetradecanoyl, iso-C15) + fa3coa,Iso-C15:0 CoA Isopentadecanoyl-CoA => Coenzyme A + proton + 1,2-diisopentadecanoyl-sn-glycerol 3-phosphate (13-methyl-tetradecanoyl, iso-C15) in the cytosol. isopentadecanoyl-1-acylglycerol-3-phosphate O-acyltransferase (EC 2.3.1.51), encoded by IEW_RS00630 or WP_002124771.1 or IEW_RS10060 or WP_002065190.1.
- CTP + proton + 1,2-diisopentadecanoyl-sn-glycerol 3-phosphate (13-methyl-tetradecanoyl, iso-C15) => CDP-1,2-diisopentadecanoylglycerol (13-methyl-tetradecanoyl, iso-C15) + Diphosphate in the cytosol. isopentadecanoyl-phosphatidate cytidylyltransferase (EC 2.7.7.41), encoded by IEW_RS17985 or WP_002088171.1.
- CDP-1,2-diisopentadecanoylglycerol (13-methyl-tetradecanoyl, iso-C15) + Glycerol 3-phosphate => CMP + proton + Phosphatidylglycerophosphate (13-methyltetradecanoyl, iso-C15) in the cytosol. isopentadecanoyl-CDPdiacylglycerolsn-glycerol-3-phosphate 3-phosphatidyltransferase (EC 2.7.8.5), encoded by WP_002014596.1 or IEW_RS17550.
- Water + Phosphatidylglycerophosphate (13-methyltetradecanoyl, iso-C15) => Phosphatidylglycerol (13-methyltetradecanoyl, iso-C15) + hydrogenphosphate in the cytosol. isopentadecanoyl-Phosphatidylglycerophosphate phosphohydrolase (EC 3.1.3.27), encoded by WP_002015902.1 or (IEW_RS22565 or IEW_RS05770 or IEW_RS10345).
- CDP-1,2-diisopentadecanoylglycerol (13-methyl-tetradecanoyl, iso-C15) + L-serine => CMP + proton + Phosphatidylserine (13-methyl-tetradecanoyl, iso-C15) in the cytosol. isopentadecanoyl-CDPdiacylglycerol-serine O-phosphatidyltransferase (EC 2.7.8.8), encoded by WP_002085344.1 or WP_002011698.1 or WP_002125668.1 or IEW_RS06420 or IEW_RS11940 or IEW_RS04170.
- proton + Phosphatidylserine (13-methyl-tetradecanoyl, iso-C15) => Carbon dioxide + Phosphatidylethanolamine (13-methyl-tetradecanoyl, iso-C15) in the cytosol. isopentadecanoyl-phosphatidylserine decarboxylase (EC 4.1.1.65), encoded by IEW_RS20580.
- Glycerol 3-phosphate + proton + fa6coa,Iso-C16:0 CoA Isohexadecanoyl-CoA => 1-isohexadecanoyl-sn-glycerol 3-phosphate (14-methyl-pentadecanoyl, iso-C16) + Coenzyme A in the cytosol. isohexadecanoyl-glycerol-3-phosphate O-acyltransferase (EC 2.3.1.15), encoded by (WP_002014306.1 or WP_002127407.1) or (IEW_RS16520 and IEW_RS18145).
- 1-isohexadecanoyl-sn-glycerol 3-phosphate (14-methyl-pentadecanoyl, iso-C16) + fa6coa,Iso-C16:0 CoA Isohexadecanoyl-CoA => Coenzyme A + proton + 1,2-diisohexadecanoyl-sn-glycerol 3-phosphate (14-methyl-pentadecanoyl, iso-C16) in the cytosol. isohexadecanoyl-1-acylglycerol-3-phosphate O-acyltransferase (EC 2.3.1.51), encoded by WP_002065190.1 or IEW_RS10060 or WP_002124771.1 or IEW_RS00630.
- CTP + proton + 1,2-diisohexadecanoyl-sn-glycerol 3-phosphate (14-methyl-pentadecanoyl, iso-C16) => CDP-1,2-diisohexadecanoylglycerol (14-methyl-pentadecanoyl, iso-C16) + Diphosphate in the cytosol. isohexadecanoyl-phosphatidate cytidylyltransferase (EC 2.7.7.41), encoded by IEW_RS17985 or WP_002088171.1.
- CDP-1,2-diisohexadecanoylglycerol (14-methyl-pentadecanoyl, iso-C16) + Glycerol 3-phosphate => CMP + proton + Phosphatidylglycerophosphate (14-methylpentadecanoyl, iso-C16) in the cytosol. isohexadecanoyl-CDPdiacylglycerolsn-glycerol-3-phosphate 3-phosphatidyltransferase (EC 2.7.8.5), encoded by WP_002014596.1 or IEW_RS17550.
- Water + Phosphatidylglycerophosphate (14-methylpentadecanoyl, iso-C16) => Phosphatidylglycerol (14-methylpentadecanoyl, iso-C16) + hydrogenphosphate in the cytosol. isohexadecanoyl-Phosphatidylglycerophosphate phosphohydrolase (EC 3.1.3.27), encoded by WP_002015902.1 or (IEW_RS10345 or IEW_RS05770 or IEW_RS22565).
- CDP-1,2-diisohexadecanoylglycerol (14-methyl-pentadecanoyl, iso-C16) + L-serine => CMP + proton + Phosphatidylserine (14-methyl-pentadecanoyl, iso-C16) in the cytosol. isohexadecanoyl-CDPdiacylglycerol-serine O-phosphatidyltransferase (EC 2.7.8.8), encoded by IEW_RS04170 or IEW_RS11940 or WP_002125668.1 or IEW_RS06420 or WP_002011698.1 or WP_002085344.1.
- proton + Phosphatidylserine (14-methyl-pentadecanoyl, iso-C16) => Carbon dioxide + Phosphatidylethanolamine (14-methyl-pentadecanoyl, iso-C16) in the cytosol. isohexadecanoyl-phosphatidylserine decarboxylase (EC 4.1.1.65), encoded by IEW_RS20580.
- Glycerol 3-phosphate + fa11coa, Iso-C17:0 CoA Isoheptadecanoyl-CoA => 1-isoheptadecanoyl-sn-glycerol 3-phosphate (15-methyl-hexadecanoyl, iso-C17) + Coenzyme A in the cytosol. isoheptadecanoyl-glycerol-3-phosphate O-acyltransferase (EC 2.3.1.15), encoded by (WP_002127407.1 or WP_002014306.1) or (IEW_RS18145 and IEW_RS16520).
- 1-isoheptadecanoyl-sn-glycerol 3-phosphate (15-methyl-hexadecanoyl, iso-C17) + fa11coa, Iso-C17:0 CoA Isoheptadecanoyl-CoA => Coenzyme A + 1,2-diisoheptadecanoyl-sn-glycerol 3-phosphate (15-methyl-hexadecanoyl, iso-C17) in the cytosol. isoheptadecanoyl-1-acylglycerol-3-phosphate O-acyltransferase (EC 2.3.1.51), encoded by IEW_RS10060 or WP_002065190.1 or IEW_RS00630 or WP_002124771.1.
- CTP + proton + 1,2-diisoheptadecanoyl-sn-glycerol 3-phosphate (15-methyl-hexadecanoyl, iso-C17) => CDP-1,2-diisoheptadecanoylglycerol (15-methyl-hexadecanoyl, iso-C17) + Diphosphate in the cytosol. isoheptadecanoyl-phosphatidate cytidylyltransferase (EC 2.7.7.41), encoded by IEW_RS17985 or WP_002088171.1.
- CDP-1,2-diisoheptadecanoylglycerol (15-methyl-hexadecanoyl, iso-C17) + Glycerol 3-phosphate => CMP + proton + Phosphatidylglycerophosphate (15-methyl-hexadecanoyl, iso-C17) in the cytosol. isoheptadecanoyl-CDPdiacylglycerolsn-glycerol-3-phosphate 3-phosphatidyltransferase (EC 2.7.8.5), encoded by WP_002014596.1 or IEW_RS17550.
- Water + Phosphatidylglycerophosphate (15-methyl-hexadecanoyl, iso-C17) => Phosphatidylglycerol (15-methyl-hexadecanoyl, iso-C17) + hydrogenphosphate in the cytosol. isoheptadecanoyl-Phosphatidylglycerophosphate phosphohydrolase (EC 3.1.3.27), encoded by WP_002015902.1 or (IEW_RS05770 or IEW_RS22565 or IEW_RS10345).
- CDP-1,2-diisoheptadecanoylglycerol (15-methyl-hexadecanoyl, iso-C17) + L-serine => CMP + proton + Phosphatidylserine (15-methyl-hexadecanoyl, iso-C17) in the cytosol. isoheptadecanoyl-CDPdiacylglycerol-serine O-phosphatidyltransferase (EC 2.7.8.8), encoded by WP_002085344.1 or WP_002011698.1 or IEW_RS06420 or WP_002125668.1 or IEW_RS11940 or IEW_RS04170.
- proton + Phosphatidylserine (15-methyl-hexadecanoyl, iso-C17) => Carbon dioxide + Phosphatidylethanolamine (15-methyl-hexadecanoyl, iso-C17) in the cytosol. isoheptadecanoyl-phosphatidylserine decarboxylase (EC 4.1.1.65), encoded by IEW_RS20580.
- Water + 1,2-diisoheptadecanoyl-sn-glycerol 3-phosphate (15-methyl-hexadecanoyl, iso-C17) => 1,2-Diisoheptadecanoyl-sn-glycerol + hydrogenphosphate in the cytosol. isoheptadecanoyl-phosphatidic acid phosphatase (EC 3.1.3.4), no gene assigned.
- 1,2-Diisoheptadecanoyl-sn-glycerol + ATP => ADP + proton + 1,2-diisoheptadecanoyl-sn-glycerol 3-phosphate (15-methyl-hexadecanoyl, iso-C17) in the cytosol. isoheptadecanoyl-Diacylglycerol kinase (EC 2.7.1.107), encoded by WP_002125224.1 or IEW_RS20400 or WP_002010051.1 or WP_002129138.1.
- CTP + Glycerol 3-phosphate + proton => CDPglycerol + Diphosphate in the cytosol. glycerol-3-phosphate cytidylyltransferase (EC 2.7.7.39), no gene assigned.
- Glycerol 3-phosphate + Nicotinamide adenine dinucleotide <=> Dihydroxyacetone phosphate + proton + Nicotinamide adenine dinucleotide - reduced in the cytosol. Glycerol-3-Phosphate Dehydrogenase (NAD) (EC 1.1.1.94), encoded by IEW_RS06840 or IEW_RS06840.
- Dihydroxyacetone phosphate + Water => glycerone + hydrogenphosphate in the cytosol. Alkaline Phosphatase (EC 3.1.3.1), encoded by WP_002129171.1 or WP_002030031.1 or WP_002029574.1 or IEW_RS15335 or WP_002129815.1 or WP_002128489.1 or WP_000435001.1 or WP_002128275.1 or WP_002034486.1 or IEW_RS20605.
- ATP + glycerone => ADP + Dihydroxyacetone phosphate + proton in the cytosol. dihydroxyacetone kinase (EC 2.7.1.29), encoded by IEW_RS04265.
- Acyl coenzyme A + Dihydroxyacetone phosphate <=> 1-acylglycerone 3-phosphate(2-) + Coenzyme A + proton in the cytosol. Acyl-CoA:glycerone-phosphate O-acyltransferase, encoded by IEW_RS25710 or WP_002130123.1.
- Glycerol 3-phosphate + Nicotinamide adenine dinucleotide phosphate => Dihydroxyacetone phosphate + proton + Nicotinamide adenine dinucleotide phosphate - reduced in the cytosol. glycerol-3-phosphate dehydrogenase (NADP) (EC 1.1.1.94), encoded by IEW_RS06840 or IEW_RS06840.
- Glycerol 3-phosphate + Ubiquinone-8 => Dihydroxyacetone phosphate + Ubiquinol-8 in the cytosol. glycerol-3-phosphate dehydrogenase (ubiquinone-8) (EC 1.1.99.5), encoded by WP_002125759.1 or WP_002011813.1.
- Glycerol 3-phosphate + Menaquinone 8 => Dihydroxyacetone phosphate + Menaquinol 8 in the cytosol. glycerol-3-phosphate dehydrogenase (menaquinone-8) (EC 1.1.99.5), encoded by IEW_RS04505.
- 2-Demethylmenaquinone 8 + Glycerol 3-phosphate => 2-Demethylmenaquinol 8 + Dihydroxyacetone phosphate in the cytosol. glycerol-3-phosphate dehydrogenase (demethylmenaquinone-8) (EC 1.1.99.5), encoded by IEW_RS04505.
- Flavin adenine dinucleotide oxidized + Glycerol 3-phosphate => Dihydroxyacetone phosphate + Flavin adenine dinucleotide reduced in the cytosol. glycerol 3 phosphate dehydrogenase FAD irreversible, encoded by IEW_RS04505 or (WP_002125759.1 or WP_002011813.1).
- CDP-1,2-ditetradecanoylglycerol + L-serine => CMP + proton + phosphatidylserine (ditetradecanoyl, n-C14:0) in the cytosol. Phosphatidylserine syntase (n-C14:0) (EC 2.7.8.8), encoded by IEW_RS11940 or WP_002125668.1 or IEW_RS06420 or WP_002011698.1 or WP_002085344.1 or IEW_RS04170.
- proton + phosphatidylserine (ditetradecanoyl, n-C14:0) => Carbon dioxide + phosphatidylethanolamine (ditetradecanoyl, n-C14:0) in the cytosol. Phosphatidylserine decarboxylase (n-C14:0) (EC 4.1.1.65), encoded by IEW_RS20580.
- 1,2-Dianteisopentadecanoyl-sn-glycerol + UDPglucose <=> proton + Monoglucosyl-1,2 dianteisopentadecanoylglycerol + UDP in the cytosol. anteisopentadecanoyl-UDP-glucosyltransferase (monoglucosyl), encoded by IEW_RS01875.
- Monoglucosyl-1,2 dianteisopentadecanoylglycerol + UDPglucose <=> Diglucosyl-1,2 dianteisopentadecanoylglycerol + proton + UDP in the cytosol. anteisopentadecanoyl-UDP-glucosyltransferase (diglucosyl), encoded by IEW_RS01875.
- Acetyl-CoA + Water + 2,3,4,5-Tetrahydrodipicolinate <=> N Acetyl L 2 amino 6 oxopimelate + Coenzyme A in the cytosol. apolipoprotein N acyl transferase (EC 2.3.1.-), encoded by 1053198.3.3899.peg.
- ATP + Coenzyme A + Pimelate => AMP + Pimeloyl-CoA + Diphosphate in the cytosol. 6-carboxyhexanoate-CoA ligase (EC 6.2.1.14), no gene assigned.
- CTP + D-Fructose 6-phosphate <=> CDP + D-Fructose 1,6-bisphosphate + proton in the cytosol. CTP:D-fructose-6-phosphate 1-phosphotransferase, encoded by IEW_RS26245 or WP_002130737.1 or IEW_RS26250.
- D-Galactosyldiacylglycerol + 2 Water <=> Galactosylglycerol + 2 R total + 2 proton in the cytosol. 1,2-Diacyl-3-beta-D-galactosyl-sn-glycerol acylhydrolase, encoded by IEW_RS12370.
- 1,2-Diacyl-sn-glycerol (didodecanoyl, n-C12:0) + ATP => ADP + proton + 1,2-didodecanoyl-sn-glycerol 3-phosphate in the cytosol. diacylglycerol kinase (n-C12:0) (EC 2.7.1.107), encoded by WP_002125224.1 or IEW_RS20400 or WP_002010051.1 or WP_002129138.1.
- 1,2-Diacyl-sn-glycerol (ditetradecanoyl, n-C14:0) + ATP => ADP + proton + 1,2-ditetradecanoyl-sn-glycerol 3-phosphate in the cytosol. diacylglycerol kinase (n-C14:0) (EC 2.7.1.107), encoded by IEW_RS20400 or WP_002125224.1 or WP_002129138.1 or WP_002010051.1.
- 1,2-Diacyl-sn-glycerol (ditetradec-7-enoyl, n-C14:1) + ATP => ADP + proton + 1,2-ditetradec-7-enoyl-sn-glycerol 3-phosphate in the cytosol. diacylglycerol kinase (n-C14:1) (EC 2.7.1.107), encoded by WP_002010051.1 or WP_002129138.1 or WP_002125224.1 or IEW_RS20400.
- 1,2-Diacyl-sn-glycerol (dihexadecanoyl, n-C16:0) + ATP => ADP + proton + 1,2-dihexadecanoyl-sn-glycerol 3-phosphate in the cytosol. diacylglycerol kinase (n-C16:0) (EC 2.7.1.107), encoded by WP_002125224.1 or IEW_RS20400 or WP_002010051.1 or WP_002129138.1.
- 1,2-Diacyl-sn-glycerol (dihexadec-9-enoyl, n-C16:1) + ATP => ADP + proton + 1,2-dihexadec-9-enoyl-sn-glycerol 3-phosphate in the cytosol. diacylglycerol kinase (n-C16:1) (EC 2.7.1.107), encoded by WP_002129138.1 or WP_002010051.1 or IEW_RS20400 or WP_002125224.1.
- 1,2-Diacyl-sn-glycerol (dioctadec-11-enoyl, n-C18:1) + ATP => ADP + proton + 1,2-dioctadec-11-enoyl-sn-glycerol 3-phosphate in the cytosol. diacylglycerol kinase (n-C18:1) (EC 2.7.1.107), encoded by IEW_RS20400 or WP_002125224.1 or WP_002129138.1 or WP_002010051.1.
- (2-Aminoethyl)phosphonate + CTP + proton => CMP-2-aminoethylphosphonate + Diphosphate in the cytosol. Ethanolamine-Phosphate Cytidylyltransferase (EC 2.7.7.14), encoded by IEW_RS20550.
- sn-Glycero-3-phosphocholine + Water => Choline + Glycerol 3-phosphate + proton in the cytosol. Glycerophosphodiester Phosphodiesterase (Glycerophosphocholine) (EC 3.1.4.2, 3.1.4.46), encoded by (WP_002125149.1 or IEW_RS02325 or WP_002127622.1 or IEW_RS25555 or IEW_RS19735) or IEW_RS12145.
- Choline + Nicotinamide adenine dinucleotide phosphate <=> betaine aldehyde + proton + Nicotinamide adenine dinucleotide phosphate - reduced in the cytosol. Choline dehydrogenase (NADP), encoded by IEW_RS10165 or WP_002127186.1 or WP_002127619.1 or WP_002125733.1 or WP_002128541.1 or WP_002127633.1 or IEW_RS20720 or WP_002128409.1 or IEW_RS12210.
- cholesterol + Phosphatidylcholine => lysophosphatidylcholine + cholesterol ester in the cytosol. Phosphatidylcholine:Sterol O-Acyltransferase (EC 2.3.1.43), encoded by IEW_RS19485 or WP_002128990.1.
- 2-Acyl-Sn-Glycero-3-Phosphocholine <=> lysophosphatidylcholine in the cytosol. Lysolecithin 2,3-acylmutase, encoded by WP_002029377.1 or IEW_RS00445.
- 1-(1-Alkenyl)-Sn-Glycero-3-Phosphoethanolamine + Water => 1-(1-Alkenyl)-Sn-Glycerol + O-phosphonatoethanaminium(1-) + proton in the cytosol. Lysoplasmalogen Ethanolamine Phosphohydrolase (EC 3.1.4.38), encoded by WP_002125262.1.
- CTP + O-phosphonatoethanaminium(1-) + proton => CDP-ethanolamine(1-) + Diphosphate in the cytosol. Phosphoethanolamine Cytidyltransferase (EC 2.7.7.14), encoded by IEW_RS20550.
- 1-alkyl 2-acylglycerol + CDP-ethanolamine(1-) + proton => 1-alkyl 2-acylglycerol 3-phosphoethanolamine + CMP + Water in the cytosol. Alkyl Acylglycerol Phosphoethanolamine Transferase, encoded by IEW_RS18455 or WP_002014738.1.
- 1,2-Dianteisopentadecanoyl-sn-glycerol + ATP => ADP + proton + 1,2-dianteisopentadecanoyl-sn-glycerol 3-phosphate (12-methyl-tetradecanoyl, anteiso-C15) in the cytosol. anteisopentadecanoyl-Diacylglycerol kinase (EC 2.7.1.107), encoded by WP_002010051.1 or WP_002129138.1 or WP_002125224.1 or IEW_RS20400.
- 1,2-Diisohexadecanoyl-sn-glycerol + ATP => ADP + proton + 1,2-diisohexadecanoyl-sn-glycerol 3-phosphate (14-methyl-pentadecanoyl, iso-C16) in the cytosol. isohexadecanoyl-Diacylglycerol kinase (EC 2.7.1.107), encoded by WP_002129138.1 or WP_002010051.1 or IEW_RS20400 or WP_002125224.1.
- 1,2-Diisopentadecanoyl-sn-glycerol + ATP => ADP + proton + 1,2-diisopentadecanoyl-sn-glycerol 3-phosphate (13-methyl-tetradecanoyl, iso-C15) in the cytosol. isopentadecanoyl-Diacylglycerol kinase (EC 2.7.1.107), encoded by WP_002125224.1 or IEW_RS20400 or WP_002010051.1 or WP_002129138.1.
- 1,2-Diisotetradecanoyl-sn-glycerol + ATP => ADP + proton + 1,2-diisotetradecanoyl-sn-glycerol 3-phosphate (12-methyl-tridecanoyl, iso-C14) in the cytosol. isotetradecanoyl-Diacylglycerol kinase (EC 2.7.1.107), encoded by WP_002010051.1 or WP_002129138.1 or WP_002125224.1 or IEW_RS20400.
- 1-Acyl-sn-glycero-3-phosphoethanolamine (n-C12:0) + Water => laurate + sn-Glycero-3-phosphoethanolamine + proton in the cytosol. Lysophospholipase L1 (2-acylglycerophosphoethanolamine, n-C12:0) (EC 3.1.1.5), encoded by IEW_RS08300 or IEW_RS22555.
- sn-Glycero-3-phosphoethanolamine + Water => Ethanolamine + Glycerol 3-phosphate + proton in the cytosol. Glycerophosphodiester phosphodiesterase (Glycerophosphoethanolamine) (EC 3.1.4.46), encoded by (WP_002125149.1 or IEW_RS02325 or WP_002127622.1 or IEW_RS25555 or IEW_RS19735) or IEW_RS12145.
- 1-Acyl-sn-glycero-3-phosphoethanolamine (n-C14:0) + Water => sn-Glycero-3-phosphoethanolamine + proton + tetradecanoate (n-C14:0) in the cytosol. Lysophospholipase L1 (2-acylglycerophosphoethanolamine, n-C14:0) (EC 3.1.1.5), encoded by IEW_RS22555 or IEW_RS08300.
- 1-Acyl-sn-glycero-3-phosphoethanolamine (n-C14:1) + Water => sn-Glycero-3-phosphoethanolamine + proton + tetradecenoate (n-C14:1) in the cytosol. Lysophospholipase L1 (2-acylglycerophosphoethanolamine, n-C14:1) (EC 3.1.1.5), encoded by IEW_RS08300 or IEW_RS22555.
- 1-Acyl-sn-glycero-3-phosphoethanolamine (n-C16:0) + Water => sn-Glycero-3-phosphoethanolamine + proton + Hexadecanoate (n-C16:0) in the cytosol. Lysophospholipase L1 (2-acylglycerophosphoethanolamine, n-C16:0) (EC 3.1.1.5), encoded by IEW_RS08300 or IEW_RS22555.
- 1-Acyl-sn-glycero-3-phosphoethanolamine (n-C16:1) + Water => sn-Glycero-3-phosphoethanolamine + proton + Hexadecenoate (n-C16:1) in the cytosol. Lysophospholipase L1 (2-acylglycerophosphoethanolamine, n-C16:1) (EC 3.1.1.5), encoded by IEW_RS22555 or IEW_RS08300.
- 1-Acyl-sn-glycero-3-phosphoethanolamine (n-C18:0) + Water => sn-Glycero-3-phosphoethanolamine + proton + octadecanoate (n-C18:0) in the cytosol. Lysophospholipase L1 (2-acylglycerophosphoethanolamine, n-C18:0) (EC 3.1.1.5), encoded by IEW_RS08300 or IEW_RS22555.
- 1-Acyl-sn-glycero-3-phosphoethanolamine (n-C18:1) + Water => sn-Glycero-3-phosphoethanolamine + proton + octadecenoate (n-C18:1) in the cytosol. Lysophospholipase L1 (2-acylglycerophosphoethanolamine, n-C18:1) (EC 3.1.1.5), encoded by IEW_RS22555 or IEW_RS08300.
- 1-Acyl-sn-glycero-3-phosphoglycerol (n-C12:0) + Water => laurate + Glycerophosphoglycerol + proton in the cytosol. Lysophospholipase L1 (2-acylglycerophosphoglycerol, n-C12:0) (EC 3.1.1.5), encoded by IEW_RS22555 or IEW_RS08300.
- Glycerophosphoglycerol + Water => Glycerol 3-phosphate + Glycerol + proton in the cytosol. Glycerophosphodiester phosphodiesterase (Glycerophosphoglycerol) (EC 3.1.4.46), encoded by (WP_002125149.1 or WP_002127622.1 or IEW_RS02325 or IEW_RS25555 or IEW_RS19735) or IEW_RS12145.
- 1-Acyl-sn-glycero-3-phosphoglycerol (n-C14:0) + Water => Glycerophosphoglycerol + proton + tetradecanoate (n-C14:0) in the cytosol. Lysophospholipase L1 (2-acylglycerophosphoglycerol, n-C14:0) (EC 3.1.1.5), encoded by IEW_RS08300 or IEW_RS22555.
- 1-Acyl-sn-glycero-3-phosphoglycerol (n-C14:1) + Water => Glycerophosphoglycerol + proton + tetradecenoate (n-C14:1) in the cytosol. Lysophospholipase L1 (2-acylglycerophosphoglycerol, n-C14:1) (EC 3.1.1.5), encoded by IEW_RS08300 or IEW_RS22555.
- 1-Acyl-sn-glycero-3-phosphoglycerol (n-C16:0) + Water => Glycerophosphoglycerol + proton + Hexadecanoate (n-C16:0) in the cytosol. Lysophospholipase L1 (2-acylglycerophosphoglycerol, n-C16:0) (EC 3.1.1.5), encoded by IEW_RS08300 or IEW_RS22555.
- 1-Acyl-sn-glycero-3-phosphoglycerol (n-C16:1) + Water => Glycerophosphoglycerol + proton + Hexadecenoate (n-C16:1) in the cytosol. Lysophospholipase L1 (2-acylglycerophosphoglycerol, n-C16:1) (EC 3.1.1.5), encoded by IEW_RS22555 or IEW_RS08300.
- 1-Acyl-sn-glycero-3-phosphoglycerol (n-C18:0) + Water => Glycerophosphoglycerol + proton + octadecanoate (n-C18:0) in the cytosol. Lysophospholipase L1 (2-acylglycerophosphoglycerol, n-C18:0) (EC 3.1.1.5), encoded by IEW_RS22555 or IEW_RS08300.
- 1-Acyl-sn-glycero-3-phosphoglycerol (n-C18:1) + Water => Glycerophosphoglycerol + proton + octadecenoate (n-C18:1) in the cytosol. Lysophospholipase L1 (2-acylglycerophosphoglycerol, n-C18:1) (EC 3.1.1.5), encoded by IEW_RS22555 or IEW_RS08300.
- 2-dodecanoyl-sn-glycerol 3-phosphate + Water => laurate + Glycerol 3-phosphate + 2 proton in the cytosol. Lysophospholipase L2 (2-acylglycerophosphotidate, n-C12:0) (EC 3.1.1.5), encoded by IEW_RS08300 or IEW_RS22555.
- 2-tetradecanoyl-sn-glycerol 3-phosphate + Water => Glycerol 3-phosphate + 2 proton + tetradecanoate (n-C14:0) in the cytosol. Lysophospholipase L2 (2-acylglycerophosphotidate, n-C14:0) (EC 3.1.1.5), encoded by IEW_RS22555 or IEW_RS08300.
- 2-tetradec-7-enoyl-sn-glycerol 3-phosphate + Water => Glycerol 3-phosphate + 2 proton + tetradecenoate (n-C14:1) in the cytosol. Lysophospholipase L2 (2-acylglycerophosphotidate, n-C14:1) (EC 3.1.1.5), encoded by IEW_RS08300 or IEW_RS22555.
- 2-hexadecanoyl-sn-glycerol 3-phosphate + Water => Glycerol 3-phosphate + 2 proton + Hexadecanoate (n-C16:0) in the cytosol. Lysophospholipase L2 (2-acylglycerophosphotidate, n-C16:0) (EC 3.1.1.5), encoded by IEW_RS08300 or IEW_RS22555.
- 2-hexadec-9-enoyl-sn-glycerol 3-phosphate + Water => Glycerol 3-phosphate + 2 proton + Hexadecenoate (n-C16:1) in the cytosol. Lysophospholipase L2 (2-acylglycerophosphotidate, n-C16:1) (EC 3.1.1.5), encoded by IEW_RS08300 or IEW_RS22555.
- 2-octadecanoyl-sn-glycerol 3-phosphate + Water => Glycerol 3-phosphate + 2 proton + octadecanoate (n-C18:0) in the cytosol. Lysophospholipase L2 (2-acylglycerophosphotidate, n-C18:0) (EC 3.1.1.5), encoded by IEW_RS08300 or IEW_RS22555.
- 2-octadec-11-enoyl-sn-glycerol 3-phosphate + Water => Glycerol 3-phosphate + 2 proton + octadecenoate (n-C18:1) in the cytosol. Lysophospholipase L2 (2-acylglycerophosphotidate, n-C18:1) (EC 3.1.1.5), encoded by IEW_RS08300 or IEW_RS22555.
- 2-Acyl-sn-glycero-3-phosphoethanolamine (n-C12:0) + Water => laurate + sn-Glycero-3-phosphoethanolamine + proton in the cytosol. Lysophospholipase L2 (2-acylglycerophosphoethanolamine, n-C12:0) (EC 3.1.1.5), encoded by IEW_RS22555 or IEW_RS08300.
- 2-Acyl-sn-glycero-3-phosphoethanolamine (n-C14:0) + Water => sn-Glycero-3-phosphoethanolamine + proton + tetradecanoate (n-C14:0) in the cytosol. Lysophospholipase L2 (2-acylglycerophosphoethanolamine, n-C14:0) (EC 3.1.1.5), encoded by IEW_RS08300 or IEW_RS22555.
- 2-Acyl-sn-glycero-3-phosphoethanolamine (n-C14:1) + Water => sn-Glycero-3-phosphoethanolamine + proton + tetradecenoate (n-C14:1) in the cytosol. Lysophospholipase L2 (2-acylglycerophosphoethanolamine, n-C14:1) (EC 3.1.1.5), encoded by IEW_RS08300 or IEW_RS22555.
- 2-Acyl-sn-glycero-3-phosphoethanolamine (n-C16:0) + Water => sn-Glycero-3-phosphoethanolamine + proton + Hexadecanoate (n-C16:0) in the cytosol. Lysophospholipase L2 (2-acylglycerophosphoethanolamine, n-C16:0) (EC 3.1.1.5), encoded by IEW_RS08300 or IEW_RS22555.
- 2-Acyl-sn-glycero-3-phosphoethanolamine (n-C16:1) + Water => sn-Glycero-3-phosphoethanolamine + proton + Hexadecenoate (n-C16:1) in the cytosol. Lysophospholipase L2 (2-acylglycerophosphoethanolamine, n-C16:1) (EC 3.1.1.5), encoded by IEW_RS08300 or IEW_RS22555.
- 2-Acyl-sn-glycero-3-phosphoethanolamine (n-C18:0) + Water => sn-Glycero-3-phosphoethanolamine + proton + octadecanoate (n-C18:0) in the cytosol. Lysophospholipase L2 (2-acylglycerophosphoethanolamine, n-C18:0) (EC 3.1.1.5), encoded by IEW_RS08300 or IEW_RS22555.
- 2-Acyl-sn-glycero-3-phosphoethanolamine (n-C18:1) + Water => sn-Glycero-3-phosphoethanolamine + proton + octadecenoate (n-C18:1) in the cytosol. Lysophospholipase L2 (2-acylglycerophosphoethanolamine, n-C18:1) (EC 3.1.1.5), encoded by IEW_RS08300 or IEW_RS22555.
- 2-Acyl-sn-glycero-3-phosphoglycerol (n-C12:0) + Water => laurate + Glycerophosphoglycerol + proton in the cytosol. Lysophospholipase L2 (2-acylglycerophosphoglycerol, n-C12:0) (EC 3.1.1.5), encoded by IEW_RS08300 or IEW_RS22555.
- 2-Acyl-sn-glycero-3-phosphoglycerol (n-C14:0) + Water => Glycerophosphoglycerol + proton + tetradecanoate (n-C14:0) in the cytosol. Lysophospholipase L2 (2-acylglycerophosphoglycerol, n-C14:0) (EC 3.1.1.5), encoded by IEW_RS08300 or IEW_RS22555.
- 2-Acyl-sn-glycero-3-phosphoglycerol (n-C14:1) + Water => Glycerophosphoglycerol + proton + tetradecenoate (n-C14:1) in the cytosol. Lysophospholipase L2 (2-acylglycerophosphoglycerol, n-C14:1) (EC 3.1.1.5), encoded by IEW_RS08300 or IEW_RS22555.
- 2-Acyl-sn-glycero-3-phosphoglycerol (n-C16:0) + Water => Glycerophosphoglycerol + proton + Hexadecanoate (n-C16:0) in the cytosol. Lysophospholipase L2 (2-acylglycerophosphoglycerol, n-C16:0) (EC 3.1.1.5), encoded by IEW_RS22555 or IEW_RS08300.
- 2-Acyl-sn-glycero-3-phosphoglycerol (n-C16:1) + Water => Glycerophosphoglycerol + proton + Hexadecenoate (n-C16:1) in the cytosol. Lysophospholipase L2 (2-acylglycerophosphoglycerol, n-C16:1) (EC 3.1.1.5), encoded by IEW_RS08300 or IEW_RS22555.
- 2-Acyl-sn-glycero-3-phosphoglycerol (n-C18:0) + Water => Glycerophosphoglycerol + proton + octadecanoate (n-C18:0) in the cytosol. Lysophospholipase L2 (2-acylglycerophosphoglycerol, n-C18:0) (EC 3.1.1.5), encoded by IEW_RS08300 or IEW_RS22555.
- 2-Acyl-sn-glycero-3-phosphoglycerol (n-C18:1) + Water => Glycerophosphoglycerol + proton + octadecenoate (n-C18:1) in the cytosol. Lysophospholipase L2 (2-acylglycerophosphoglycerol, n-C18:1) (EC 3.1.1.5), encoded by IEW_RS22555 or IEW_RS08300.
- N-methylethanolaminium phosphate(1-) + CTP + proton <=> CDP-N-methylethanolamine + Diphosphate in the cytosol. CTP:N-methylethanolamine-phosphate cytidylyltransferase, encoded by IEW_RS00045 or WP_002009811.1.